SRR9219862.asm1 (Gibbons-Lab/2021_microbiome_course_data): Pyrimidine catabolism
Organism: an organism or community that the file does not name
5 reactions and 3 genes.
The model file names no subsystems; reactions are grouped by the subsystem or pathway that their identifiers have in BiGG, VMH, KEGG or MetaCyc, so a group may be only a fragment of its pathway.

1. Dihydropyrimidinase (5,6-dihydrouracil), EC 3.5.2.2
   5,6-dihydrouracil + H2O → N-Carbamoyl-beta-alanine + H+  (cytosol)
   Genes: k141_595_28
   Rhea 16121, 16122; KEGG R02269; MetaNetX MNXR97432

2. B-ureidopropionase, EC 3.5.1.6
   N-Carbamoyl-beta-alanine + H2O + 2 H+ → Beta-Alanine + CO2 + Ammonium  (cytosol)
   Rhea 11184, 11185; KEGG R00905; MetaNetX MNXR96347

3. Dihydropyrimidinase (dihydrothymine), EC 3.5.2.2
   5,6-Dihydrothymine + H2O → 3-Ureidoisobutyrate + H+  (cytosol)
   Genes: k141_595_28
   Rhea 37335, 37336; MetaNetX MNXR97433

4. Dihydrouracil dehydrogenase (NADP), EC 1.3.1.2
   5,6-dihydrouracil + Nicotinamide adenine dinucleotide phosphate ⇌ H+ + Nicotinamide adenine dinucleotide phosphate - reduced + Uracil  (cytosol)
   Genes: k141_84_86 or (k141_1080_197 and k141_84_86)
   Rhea 18093, 18094; KEGG R00978; MetaNetX MNXR97814

5. Dihydrothymin dehydrogenase (NADP), EC 1.3.1.2
   5,6-Dihydrothymine + Nicotinamide adenine dinucleotide phosphate ⇌ H+ + Nicotinamide adenine dinucleotide phosphate - reduced + Thymine  (cytosol)
   Genes: k141_84_86 or (k141_1080_197 and k141_84_86)
   MetaNetX MNXR97815